AGORA2 Escherichia coli MS 185 1: Nucleotide sugar metabolism
Organism: Escherichia coli MS 185 1
6 reactions and 13 genes.

1. GTP:alpha-D-glucose-1-phosphate guanylyltransferase (AGPGT)
   D-Glucose 1-phosphate + GTP + H+ -> GDP-glucose + Diphosphate  (cytosol)
   Genes: WP_000030758.1 or WP_000011621.1 or HMPREF9549_RS14605 or HMPREF9549_RS15545

2. CDP-3,6-dideoxy-D-glucose 2-epimerase (DDOGE)
   CDP-3,6-dideoxy-D-glucose <-> CDP-3,6-dideoxy-D-mannose  (cytosol)
   Genes: HMPREF9549_RS16690

3. ADP:glucose-1-phosphate adenylyltransferase (G1PAT)
   ADP + D-Glucose 1-phosphate + H+ <-> ADP alpha-D-glucoside(2-) + phosphate  (cytosol)
   Genes: WP_001090357.1

4. Glucose-1-Phosphate Thymidylyltransferase (G1PTT), EC 2.7.7.24
   dTTP + D-Glucose 1-phosphate + H+ -> dTDP-glucose(2-) + Diphosphate  (cytosol)
   Genes: WP_000676064.1 or HMPREF9549_RS16705 or HMPREF9549_RS20800

5. DTDPglucose 4, 6-Dehydratase (TDPGDH), EC 4.2.1.46
   dTDP-glucose(2-) -> dTDP-4-dehydro-6-deoxy-alpha-D-glucose(2-) + H2O  (cytosol)
   Genes: HMPREF9549_RS16700 or WP_001226625.1

6. ATP:D-ribose-5-phosphate 1-phosphotransferase (R5PPT)
   ATP + alpha-D-Ribose 5-phosphate <-> ADP + H+ + D-Ribose 1,5-bisphosphate  (cytosol)
   Genes: WP_000068076.1 or HMPREF9549_RS18475